bin_41 (hariszaf/microbetag): Purine metabolism
Organism: an organism or community that the file does not name
10 reactions and 7 genes.
The model file names no subsystems; reactions are grouped by the subsystem or pathway that their identifiers have in BiGG, VMH, KEGG or MetaCyc, so a group may be only a fragment of its pathway.

1. DGTP:pyruvate 2-O-phosphotransferase, cytosol (AGPOP), EC 2.7.1.40
   DGDP + H+ + Phosphoenolpyruvate → DGTP + Pyruvate  (cytosol)
   Genes: bin_41_peg_594

2. AP3S
   ADP + ATP + 4 H+ → P1,P3-Bis(5-adenosyl) triphosphate + Diphosphate  (cytosol)
   Genes: bin_41_peg_6929

3. TPHAP
   H2O + P1,P3-Bis(5-adenosyl) triphosphate → ADP + AMP + 5 H+  (cytosol)

4. ATAH_1
   Allantoate + H2O ⇌ (-)-Ureidoglycolate + Urea  (cytosol)
   Genes: bin_41_peg_4663

5. Deoxyguanosine kinase (DGNSK), EC 2.7.1.113, 2.7.1.145, 2.7.1.74
   ATP + Deoxyguanosine → ADP + DGMP + H+  (cytosol)
   Genes: bin_41_peg_6914

6. GDPDPKE
   ATP + GTP + 6 H+ → AMP + PppGpp  (cytosol)
   Genes: bin_41_peg_4194

7. PPGPPDPE
   H2O + PppGpp → GTP + 7 H+ + Diphosphate  (cytosol)
   Genes: bin_41_peg_4194

8. Ribosylpyrimidine nucleosidase (GNNUC), EC 3.2.2.1, 3.2.2.8
   Guanosine + H2O → Guanine + D-Ribose  (cytosol)
   Genes: bin_41_peg_3741

9. Nucleoside diphosphate kinase  ATPIDP (NDPK9), EC 2.7.4.6
   ATP + IDP ⇌ ADP + ITP  (cytosol)
   Genes: bin_41_peg_2275

10. DATP:pyruvate O2-phosphotransferase Purine metabolism EC:2.7.1.40 (r0280)
   DADP + H+ + Phosphoenolpyruvate → DATP + Pyruvate  (cytosol)
   Genes: bin_41_peg_594

Genes: bin_41_peg_594, bin_41_peg_6929, bin_41_peg_4663, bin_41_peg_6914, bin_41_peg_4194, bin_41_peg_3741, bin_41_peg_2275